# Cardiolipin Biosynthesis CL(i-12:0/i-15:0/a-25:0/i-24:0)[rac] (PW536758)

Organism: Mus musculus
Category: Metabolic
Propagated by homology from PW412763

## Summary
Cardiolipin (CL) is an important component of the inner mitochondrial membrane where it constitutes about 20% of the total lipid composition. It is essential for the optimal function of numerous enzymes that are involved in mitochondrial energy metabolism (Wikipedia). Cardiolipin biosynthesis occurs mainly in the mitochondria, but there also exists an alternative synthesis route for CDP-diacylglycerol that takes place in the endoplasmic reticulum. This second route may supplement this pathway. All membrane-localized enzymes are coloured dark green in the image. First, dihydroxyacetone phosphate (or glycerone phosphate) from glycolysis is used by the cytosolic enzyme glycerol-3-phosphate dehydrogenase [NAD(+)] to synthesize sn-glycerol 3-phosphate. Second, the mitochondrial outer membrane enzyme glycerol-3-phosphate acyltransferase esterifies an acyl-group to the sn-1 position of sn-glycerol 3-phosphate to form 1-acyl-sn-glycerol 3-phosphate (lysophosphatidic acid or LPA). Third, the enzyme 1-acyl-sn-glycerol-3-phosphate acyltransferase converts LPA into phosphatidic acid (PA or 1,2-diacyl-sn-glycerol 3-phosphate) by esterifying an acyl-group to the sn-2 position of the glycerol backbone. PA is then transferred to the inner mitochondrial membrane to continue cardiolipin synthesis. Fourth, magnesium-dependent phosphatidate cytidylyltransferase catalyzes the conversion of PA into CDP-diacylglycerol. Fifth, CDP-diacylglycerol--glycerol-3-phosphate 3-phosphatidyltransferase synthesizes phosphatidylglycerophosphate (PGP). Sixth, phosphatidylglycerophosphatase and protein-tyrosine phosphatase dephosphorylates PGP to form phosphatidylglycerol (PG). Last, cardiolipin synthase catalyzes the synthesis of cardiolipin by transferring a phosphatidyl group from a second CDP-diacylglycerol to PG. It requires a divalent metal cation cofactor.

## Reactions among these elements
1. Dihydroxyacetone phosphate + NADH => Glycerol 3-phosphate + NAD; enzyme: Glycerol-3-phosphate dehydrogenase [NAD(+)], cytoplasmic (Gpd1)
2. Isododecanoyl-CoA + Glycerol 3-phosphate => Coenzyme A + LysoPA(i-12:0/0:0); enzyme: Glycerol-3-phosphate acyltransferase
3. LysoPA(i-12:0/0:0) + Isopentadecanoyl-CoA => PA(i-12:0/i-15:0) + Coenzyme A; enzyme: 1-Acyl-sn-glycerol-3-phosphate acyltransferase epsilon
4. Cytidine triphosphate + PA(i-12:0/i-15:0) => Pyrophosphate + CDP-DG(i-12:0/i-15:0); enzyme: Phosphatidate cytidylyltransferase 2
5. CDP-DG(i-12:0/i-15:0) + Glycerol 3-phosphate => PGP(i-12:0/i-15:0) + Cytidine monophosphate; enzyme: CDP-diacylglycerol--glycerol-3-phosphate 3-phosphatidyltransferase, mitochondrial

## Proteins
Glycerol-3-phosphate dehydrogenase [NAD(+)], cytoplasmic (Gpd1, P13707); Glycerol-3-phosphate dehydrogenase [NAD(+)], cytoplasmic (Gpd1, Q5DTS5); 1-Acyl-sn-glycerol-3-phosphate acyltransferase epsilon (Agpat5, Q9D1E8); 1-acyl-sn-glycerol-3-phosphate acyltransferase epsilon (Agpat5, Q8CGN6); Phosphatidate cytidylyltransferase 2 (Cds2, Q99L43); Phosphatidate cytidylyltransferase 2 (Cds2, Q6NSU1); CDP-diacylglycerol--glycerol-3-phosphate 3-phosphatidyltransferase, mitochondrial (Pgs1, Q8BHF7); CDP-diacylglycerol--glycerol-3-phosphate 3-phosphatidyltransferase, mitochondrial (Pgs1, Q8R4R7); Phosphatidylglycerophosphatase and protein-tyrosine phosphatase 1 (Ptpmt1, Q66GT5); Phosphatidylglycerophosphatase and protein-tyrosine phosphatase 1 (Ptpmt1, Q9D622); Glycerol-3-phosphate acyltransferase; Cardiolipin synthase

## Genes in the diagram
Gpam, Crls1

## Metabolites
CDP-DG(a-25:0/i-24:0); CDP-DG(i-12:0/i-15:0); Coenzyme A; Cytidine monophosphate; Cytidine triphosphate; Dihydroxyacetone phosphate; Glycerol 3-phosphate; Hydrogen Ion; Isododecanoyl-CoA; Isopentadecanoyl-CoA; LysoPA(i-12:0/0:0); NAD; NADH; PA(i-12:0/i-15:0); PG(16:0/16:0); PGP(i-12:0/i-15:0); Phosphate; Pyrophosphate; Water